A KEGG organism pathway
Organism: Listeria monocytogenes Finland 1998 (Prokaryotes > Bacteria > Bacilli > Listeria) (part 4 of 6)
The steps and any description are KEGG's general ones. This genome's genes are matched to them by orthology.

## Reaction sequence 57 (genes listed for only part of it)
1. D-Galactose <=> alpha-D-Galactose (R10619, EC 5.1.3.3). Catalysed by aldose 1-epimerase: LMLG_1824.
2. alpha-D-Galactose <=> alpha-D-Galactose 1-phosphate. Reaction R01092. No gene is listed for this step.
3. alpha-D-Galactose 1-phosphate + UDP-glucose <=> UDP-alpha-D-galactose + D-Glucose 1-phosphate. Reaction R00955. No gene is listed for this step.
4. UDP-alpha-D-galactose <=> UDP-glucose. UDP-glucose <=> UDP-alpha-D-galactose (R00291, EC 5.1.3.2). Catalysed by UDP-glucose 4-epimerase: LMLG_1825.

## Reaction sequence 58 (genes listed for only part of it)
1. GMP <=> Guanosine. GMP + H2O <=> Guanosine + Orthophosphate (R01227, EC 3.1.3.5). Catalysed by 5'-nucleotidase: LMLG_0030.
2. Guanosine <=> Guanine. Guanosine + Orthophosphate <=> Guanine + alpha-D-Ribose 1-phosphate (R02147, EC 2.4.2.1). Catalysed by purine-nucleoside phosphorylase: LMLG_0478; purine-nucleoside phosphorylase: LMLG_2098.
3. Guanine <=> Xanthine. Reaction R01676. No gene is listed for this step.
4. Xanthine <=> Urate. Reaction R02103 or R02107. No gene is listed for this step.

## Reaction sequence 59 (genes listed for only part of it)
1. D-Fructose 6-phosphate <=> D-Mannose 6-phosphate. D-Mannose 6-phosphate <=> D-Fructose 6-phosphate (R00772, EC 5.3.1.8). Catalysed by mannose-6-phosphate isomerase: LMLG_0316.
2. D-Mannose 6-phosphate <=> D-Mannose 1-phosphate (R01818, EC 5.4.2.8). Catalysed by phosphomannomutase: LMLG_1350.
3. D-Mannose 1-phosphate <=> GDP-mannose. Reaction R00885. No gene is listed for this step.

## Further reactions
  3-Oxohexanoyl-CoA <=> Butanoyl-CoA + Acetyl-CoA. Acetyl-CoA + Butanoyl-CoA <=> CoA + 3-Oxohexanoyl-CoA (R01177, EC 2.3.1.9). Catalysed by acetyl-CoA C-acetyltransferase: LMLG_1711.
  Propenoyl-CoA <=> Propanoyl-CoA. Propanoyl-CoA + NADP+ <=> Propenoyl-CoA + NADPH + H+ (R00919, EC 1.3.1.-). Catalysed by acrylyl-CoA reductase (NADPH): LMLG_1608.
  Catechol <=> 2-Hydroxymuconate semialdehyde. Catechol + Oxygen <=> 2-Hydroxymuconate semialdehyde (R00816, EC 1.13.11.2). Catalysed by catechol 2,3-dioxygenase: LMLG_0615.
  2-Hydroxymuconate <=> gamma-Oxalocrotonate (R03966, EC 5.3.2.6). Catalysed by 4-oxalocrotonate tautomerase: LMLG_2528.
  Acetaldehyde <=> Acetyl-CoA. Acetaldehyde + CoA + NAD+ <=> Acetyl-CoA + NADH + H+ (R00228, EC 1.2.1.10). Catalysed by acetaldehyde dehydrogenase (acetylating): LMLG_1082; acetaldehyde dehydrogenase / alcohol dehydrogenase: LMLG_1155.
  4-Methylcatechol <=> 2-Hydroxy-5-methyl-cis,cis-muconic semialdehyde. 4-Methylcatechol + Oxygen <=> 2-Hydroxy-5-methyl-cis,cis-muconic semialdehyde (R05295, EC 1.13.11.2). Catalysed by catechol 2,3-dioxygenase: LMLG_0615.
  2-Hydroxy-5-methyl-cis,cis-muconate <=> 2-Oxo-5-methyl-cis-muconate (R05389, EC 5.3.2.6). Catalysed by 4-oxalocrotonate tautomerase: LMLG_2528.
  Propanal <=> Propanoyl-CoA. Propanal + NAD+ + CoA <=> Propanoyl-CoA + NADH + H+ (R09097, EC 1.2.1.87). Catalysed by propionaldehyde dehydrogenase: LMLG_1099.
  2-Oxoglutarate <=> L-Glutamate. L-Glutamate + NADP+ + H2O <=> 2-Oxoglutarate + Ammonia + NADPH + H+ (R00248, EC 1.4.1.13, 1.4.1.4). Catalysed by glutamate dehydrogenase (NADP+): LMLG_0524; glutamate synthase (NADPH) large chain: LMLG_1504; glutamate synthase (NADPH) small chain: LMLG_1505.
  5'-Methylthioadenosine <=> 5-Methylthio-D-ribose. 5'-Methylthioadenosine + H2O <=> Adenine + 5-Methylthio-D-ribose (R01401, EC 3.2.2.9). Catalysed by adenosylhomocysteine nucleosidase: LMLG_2714.
  15-cis-Phytoene <=> all-trans-Phytofluene. 15-cis-Phytoene + Acceptor <=> all-trans-Phytofluene + Reduced acceptor (R09692, EC 1.3.99.28, 1.3.99.29, 1.3.99.31). Catalysed by phytoene desaturase: LMLG_2877.
  all-trans-Phytofluene <=> all-trans-zeta-Carotene. all-trans-Phytofluene + Acceptor <=> all-trans-zeta-Carotene + Reduced acceptor (R04787, EC 1.3.99.28, 1.3.99.29, 1.3.99.31). Catalysed by phytoene desaturase: LMLG_2877.
  all-trans-zeta-Carotene <=> all-trans-Neurosporene. all-trans-zeta-Carotene + Reduced acceptor + Oxygen <=> all-trans-Neurosporene + 2 H2O + Acceptor (R04798, EC 1.3.99.26, 1.3.99.28, 1.3.99.31). Catalysed by phytoene desaturase: LMLG_2877.
  all-trans-Neurosporene <=> Lycopene. all-trans-Neurosporene + Reduced acceptor + Oxygen <=> Lycopene + Acceptor + 2 H2O (R04800, EC 1.3.99.26, 1.3.99.31). Catalysed by phytoene desaturase: LMLG_2877.
  CTP + D-Ribitol 5-phosphate <=> CDP-ribitol. CTP + D-Ribitol 5-phosphate <=> Diphosphate + CDP-ribitol (R02921, EC 2.7.7.40). Catalysed by D-ribitol-5-phosphate cytidylyltransferase: LMLG_2569.
  5-Oxopentanoate <=> Glutarate. 5-Oxopentanoate + NAD+ + H2O <=> Glutarate + NADH + H+ (R02401, EC 1.2.1.20). Catalysed by succinate-semialdehyde dehydrogenase / glutarate-semialdehyde dehydrogenase: LMLG_1402.
  D-Glycerate <=> 2-Phospho-D-glycerate. D-Glycerate + ATP <=> 2-Phospho-D-glycerate + ADP (R08572, EC 2.7.1.165). Catalysed by glycerate 2-kinase: LMLG_0199, LMLG_0289.
  Uridine <=> alpha-D-Ribose 1-phosphate. Uridine + Orthophosphate <=> Uracil + alpha-D-Ribose 1-phosphate (R01876, EC 2.4.2.2). Catalysed by pyrimidine-nucleoside phosphorylase: LMLG_0438.
  D-Ribulose 1-phosphate <=> Glycerone phosphate. D-Ribulose 1-phosphate <=> Glycerone phosphate + Glycolaldehyde (R12696, EC 4.1.2.17). Catalysed by L-fuculose-phosphate aldolase: LMLG_0333.
  5-Amino-6-(5'-phospho-D-ribitylamino)uracil <=> 5-Amino-6-(1-D-ribitylamino)uracil. 5-Amino-6-(5'-phospho-D-ribitylamino)uracil + H2O <=> 5-Amino-6-(1-D-ribitylamino)uracil + Orthophosphate (R07280, EC 3.1.3.104). Catalysed by 5-amino-6-(5-phospho-D-ribitylamino)uracil phosphatase: LMLG_0925.
  Riboflavin <=> FMN. ATP + Riboflavin <=> ADP + FMN (R00549, EC 2.7.1.26). Catalysed by riboflavin kinase / FMN adenylyltransferase: LMLG_1911.
  FMN <=> FAD. ATP + FMN <=> Diphosphate + FAD (R00161, EC 2.7.7.2). Catalysed by riboflavin kinase / FMN adenylyltransferase: LMLG_1911.
  Adenylyl-[sulfur-carrier protein] <=> Thiocarboxy-[sulfur-carrier protein]. [Enzyme]-S-sulfanylcysteine + Adenylyl-[sulfur-carrier protein] + Reduced acceptor <=> AMP + Thiocarboxy-[sulfur-carrier protein] + [Enzyme]-cysteine + Acceptor (R07461, EC 2.8.1.4). Catalysed by tRNA uracil 4-sulfurtransferase: LMLG_1112.
  4-Amino-5-hydroxymethyl-2-methylpyrimidine diphosphate + 2-(2-Carboxy-4-methylthiazol-5-yl)ethyl phosphate <=> Thiamin monophosphate. 4-Amino-5-hydroxymethyl-2-methylpyrimidine diphosphate + 2-(2-Carboxy-4-methylthiazol-5-yl)ethyl phosphate <=> Thiamin monophosphate + Diphosphate + CO2 (R10712, EC 2.5.1.3). Catalysed by thiamine-phosphate pyrophosphorylase: LMLG_0732.
  2-Methoxy-6-all-trans-polyprenyl-1,4-benzoquinol <=> 5-Methoxy-2-methyl-3-(all-trans-polyprenyl)benzene-1,4-diol. S-Adenosyl-L-methionine + 2-Methoxy-6-all-trans-polyprenyl-1,4-benzoquinol <=> S-Adenosyl-L-homocysteine + 5-Methoxy-2-methyl-3-(all-trans-polyprenyl)benzene-1,4-diol (R09737, EC 2.1.1.201). Catalysed by demethylmenaquinone methyltransferase / 2-methoxy-6-polyprenyl-1,4-benzoquinol methylase: LMLG_0502.
  Xylitol <=> D-Xylulose. Xylitol + NAD+ <=> D-Xylulose + NADH + H+ (R01896, EC 1.1.1.14). Catalysed by L-iditol 2-dehydrogenase: LMLG_2442, LMLG_3021, LMLG_3022.
  Oxaloacetate + Propanoyl-CoA <=> 2-Methylcitrate. 2-Methylcitrate + CoA <=> Propanoyl-CoA + Oxaloacetate + H2O (R00931, EC 2.3.3.5). Catalysed by 2-methylcitrate synthase: LMLG_1762.
  (Z)-But-2-ene-1,2,3-tricarboxylate <=> (2S,3R)-3-Hydroxybutane-1,2,3-tricarboxylate. (2S,3R)-3-Hydroxybutane-1,2,3-tricarboxylate <=> (Z)-But-2-ene-1,2,3-tricarboxylate + H2O (R04425, EC 4.2.1.99). Catalysed by aconitate hydratase A / 2-methylisocitrate dehydratase: LMLG_1162.
  L-Leucine <=> 4-Methyl-2-oxopentanoate. L-Leucine + 2-Oxoglutarate <=> 4-Methyl-2-oxopentanoate + L-Glutamate (R01090, EC 2.6.1.42). Catalysed by branched-chain amino acid aminotransferase: LMLG_2703.
  4-Methyl-2-oxopentanoate + Thiamin diphosphate <=> 3-Methyl-1-hydroxybutyl-ThPP + CO2 (R07601, EC 1.2.4.4). Catalysed by 2-oxoisovalerate dehydrogenase E1 component subunit alpha: LMLG_1958; 2-oxoisovalerate dehydrogenase E1 component subunit beta: LMLG_2976.
  3-Methyl-1-hydroxybutyl-ThPP + Enzyme N6-(lipoyl)lysine <=> [Dihydrolipoyllysine-residue (2-methylpropanoyl)transferase] S-(3-methylbutanoyl)dihydrolipoyllysine + Thiamin diphosphate (R07602, EC 1.2.4.4). Catalysed by 2-oxoisovalerate dehydrogenase E1 component subunit alpha: LMLG_1958; 2-oxoisovalerate dehydrogenase E1 component subunit beta: LMLG_2976.
  [Dihydrolipoyllysine-residue (2-methylpropanoyl)transferase] S-(3-methylbutanoyl)dihydrolipoyllysine <=> 3-Methylbutanoyl-CoA + Enzyme N6-(dihydrolipoyl)lysine. 3-Methylbutanoyl-CoA + Enzyme N6-(dihydrolipoyl)lysine <=> CoA + [Dihydrolipoyllysine-residue (2-methylpropanoyl)transferase] S-(3-methylbutanoyl)dihydrolipoyllysine (R04097, EC 2.3.1.168). Catalysed by 2-oxoisovalerate dehydrogenase E2 component (dihydrolipoyl transacylase): LMLG_1961.
  Oxaloacetate <=> L-Aspartate. L-Aspartate + 2-Oxoglutarate <=> Oxaloacetate + L-Glutamate (R00355, EC 2.6.1.1). Catalysed by aspartate aminotransferase: LMLG_2995.
  Anthraniloyl-CoA <=> 2-Methylquinolin-4-ol. Anthraniloyl-CoA + 2 Malonyl-CoA <=> 2-Methylquinolin-4-ol + 3 CO2 + 3 CoA (R12049, EC 2.3.1.-). Catalysed by acyl carrier protein: LMLG_2049.
  Indoleglycerol phosphate <=> Indole. Indoleglycerol phosphate <=> Indole + D-Glyceraldehyde 3-phosphate (R02340, EC 4.2.1.20). Catalysed by tryptophan synthase alpha chain: LMLG_1148; tryptophan synthase beta chain: LMLG_1149.
  Acetate <=> Acetyl-CoA. ATP + Acetate + CoA <=> AMP + Diphosphate + Acetyl-CoA (R00235, EC 6.2.1.1). Catalysed by acetyl-CoA synthetase: LMLG_0305.
  5,10-Methylenetetrahydrofolate <=> 5-Methyltetrahydrofolate. 5-Methyltetrahydrofolate + NAD+ <=> 5,10-Methylenetetrahydrofolate + NADH + H+ (R07168, EC 1.5.1.54). Catalysed by methionine synthase / methylenetetrahydrofolate reductase (NADH): LMLG_1203.
  2-Oxo-3-hydroxy-4-phosphobutanoate <=> O-Phospho-4-hydroxy-L-threonine. O-Phospho-4-hydroxy-L-threonine + 2-Oxoglutarate <=> 2-Oxo-3-hydroxy-4-phosphobutanoate + L-Glutamate (R05085, EC 2.6.1.52). Catalysed by phosphoserine aminotransferase: LMLG_0207.
  2-Dehydro-3-deoxy-6-phospho-D-gluconate <=> D-Glyceraldehyde 3-phosphate + Pyruvate (R05605, EC 4.1.2.14). Catalysed by 2-dehydro-3-deoxyphosphogluconate aldolase / (4S)-4-hydroxy-2-oxoglutarate aldolase: LMLG_0462.
  IMP <=> Inosine. IMP + H2O <=> Inosine + Orthophosphate (R01126, EC 3.1.3.5). Catalysed by 5'-nucleotidase: LMLG_0030.
  AMP <=> Adenosine. AMP + H2O <=> Adenosine + Orthophosphate (R00183, EC 3.1.3.5). Catalysed by 5'-nucleotidase: LMLG_0030.
  Inosine <=> Hypoxanthine. Inosine + Orthophosphate <=> Hypoxanthine + alpha-D-Ribose 1-phosphate (R01863, EC 2.4.2.1). Catalysed by purine-nucleoside phosphorylase: LMLG_0478; purine-nucleoside phosphorylase: LMLG_2098.
  Thiamin monophosphate <=> Thiamine. Thiamin monophosphate + H2O <=> Thiamine + Orthophosphate (R02135, EC 3.1.3.100). Catalysed by ribosome biogenesis GTPase / thiamine phosphate phosphatase: LMLG_1915, LMLG_2062.
  Thiamine <=> Thiamin diphosphate. ATP + Thiamine <=> AMP + Thiamin diphosphate (R00619, EC 2.7.6.2). Catalysed by thiamine pyrophosphokinase: LMLG_2060.
  3-Ureidopropionate <=> beta-Alanine. 3-Ureidopropionate + H2O <=> beta-Alanine + CO2 + Ammonia (R00905, EC 3.5.1.6). Catalysed by beta-ureidopropionase / N-carbamoyl-L-amino-acid hydrolase: LMLG_2784.
  (R)-3-Ureidoisobutyrate <=> (R)-3-Amino-2-methylpropanoate. (R)-3-Ureidoisobutyrate + H2O <=> (R)-3-Amino-2-methylpropanoate + CO2 + Ammonia (R04666, EC 3.5.1.6). Catalysed by beta-ureidopropionase / N-carbamoyl-L-amino-acid hydrolase: LMLG_2784.
  L-Threonine <=> 2-Oxobutanoate. L-Threonine <=> 2-Oxobutanoate + Ammonia (R00996, EC 4.3.1.19). Catalysed by threonine dehydratase: LMLG_0440.
  Ammonia <=> L-Glutamine. ATP + L-Glutamate + Ammonia <=> ADP + Orthophosphate + L-Glutamine (R00253, EC 6.3.1.2). Catalysed by glutamine synthetase: LMLG_2675.
  3-Oxopropanoate <=> Acetyl-CoA. 3-Oxopropanoate + CoA + NAD+ <=> Acetyl-CoA + CO2 + NADH + H+ (R00705, EC 1.2.1.18, 1.2.1.27). Catalysed by malonate-semialdehyde dehydrogenase (acetylating) / methylmalonate-semialdehyde dehydrogenase: LMLG_2606.
  3-Oxopropanoate <=> Acetyl-CoA. 3-Oxopropanoate + CoA + NADP+ <=> Acetyl-CoA + CO2 + NADPH + H+ (R00706, EC 1.2.1.18). Catalysed by malonate-semialdehyde dehydrogenase (acetylating) / methylmalonate-semialdehyde dehydrogenase: LMLG_2606.
  O-Phospho-L-homoserine <=> L-Threonine. O-Phospho-L-homoserine + H2O <=> L-Threonine + Orthophosphate (R01466, EC 4.2.3.1). Catalysed by threonine synthase: LMLG_2767.
  Reduced FMN <=> FMN. Reduced FMN + NAD+ <=> FMN + NADH + H+ (R05705, EC 1.5.1.39). Catalysed by FMN reductase [NAD(P)H]: LMLG_0315.
  Ascorbate <=> L-Ascorbate 6-phosphate. Protein N(pi)-phospho-L-histidine + Ascorbate <=> Protein histidine + L-Ascorbate 6-phosphate (R07671, EC 2.7.1.194). Catalysed by ascorbate PTS system EIIA or EIIAB component: LMLG_0458, LMLG_1271; ascorbate PTS system EIIB component: LMLG_0459, LMLG_1270; ascorbate PTS system EIIC component: LMLG_0460, LMLG_1269.
  L-Serine <=> Pyruvate. L-Serine <=> Pyruvate + Ammonia (R00220, EC 4.3.1.17, 4.3.1.19). Catalysed by L-serine dehydratase: LMLG_2055, LMLG_2056; threonine dehydratase: LMLG_0440.
  Decaprenol phosphate + UDP-N-acetyl-D-glucosamine <=> GlcNAc-pyrophosphoryldecaprenol. UDP-N-acetyl-D-glucosamine + Decaprenol phosphate <=> UMP + GlcNAc-pyrophosphoryldecaprenol (R12075, EC 2.7.8.35). Catalysed by UDP-GlcNAc:undecaprenyl-phosphate/decaprenyl-phosphate GlcNAc-1-phosphate transferase: LMLG_1871, LMLG_2956.
  1D-myo-Inositol 3-phosphate <=> myo-Inositol. 1D-myo-Inositol 3-phosphate + H2O <=> myo-Inositol + Orthophosphate (R01187, EC 3.1.3.25). Catalysed by myo-inositol-1(or 4)-monophosphatase: LMLG_2320.
  1-Acyl-sn-glycerol 3-phosphate <=> Phosphatidate. Phosphatidate + CoA <=> 1-Acyl-sn-glycerol 3-phosphate + Acyl-CoA (R02241, EC 2.3.1.51). Catalysed by 1-acyl-sn-glycerol-3-phosphate acyltransferase: LMLG_1169.
  (S)-1-Pyrroline-5-carboxylate <=> L-Proline. L-Proline + NAD+ <=> (S)-1-Pyrroline-5-carboxylate + NADH + H+ (R01248, EC 1.5.1.2). Catalysed by pyrroline-5-carboxylate reductase: LMLG_1739, LMLG_2030.
  Phosphatidate <=> CDP-diacylglycerol. CTP + Phosphatidate <=> Diphosphate + CDP-diacylglycerol (R01799, EC 2.7.7.41). Catalysed by phosphatidate cytidylyltransferase: LMLG_1898.
  Dihydrolipoylprotein <=> Enzyme N6-(dihydrolipoyl)lysine. Dihydrolipoylprotein + Lipoyl-carrier protein E2 <=> Glycine cleavage system H + Enzyme N6-(dihydrolipoyl)lysine (R12432, EC 2.3.1.204). Catalysed by lipoyl-[GcvH]:protein N-lipoyltransferase: LMLG_2526.
  L-Arogenate <=> L-Phenylalanine. L-Arogenate <=> L-Phenylalanine + H2O + CO2 (R00691, EC 4.2.1.51). Catalysed by prephenate dehydratase: LMLG_1794.
  D-Glucose 1-phosphate <=> D-Glucose 6-phosphate (R08639, EC 5.4.2.2). Catalysed by phosphoglucomutase: LMLG_1823.
  UDP-N-acetyl-alpha-D-glucosamine <=> UDP-N-acetyl-D-mannosamine (R00420, EC 5.1.3.14). Catalysed by UDP-N-acetylglucosamine 2-epimerase (non-hydrolysing): LMLG_1891.
  D-Ribose 5-phosphate <=> 5-Phospho-alpha-D-ribose 1-diphosphate. ATP + D-Ribose 5-phosphate <=> AMP + 5-Phospho-alpha-D-ribose 1-diphosphate (R01049, EC 2.7.6.1). Catalysed by ribose-phosphate pyrophosphokinase: LMLG_2386, LMLG_2439.
  D-Ribose 5-phosphate + D-Glyceraldehyde 3-phosphate + L-Glutamine <=> Pyridoxal phosphate. D-Ribose 5-phosphate + D-Glyceraldehyde 3-phosphate + L-Glutamine <=> Pyridoxal phosphate + L-Glutamate + 3 H2O + Orthophosphate (R10089, EC 4.3.3.6). Catalysed by pyridoxal 5'-phosphate synthase pdxS subunit: LMLG_0326; pyridoxal 5'-phosphate synthase pdxT subunit: LMLG_0325.
  2-Oxoadipate <=> Glutaryl-CoA. 2-Oxoadipate + CoA + NAD+ <=> Glutaryl-CoA + CO2 + NADH + H+ (R01933, EC 1.2.1.-). Catalysed by dihydrolipoyl dehydrogenase: LMLG_2332, LMLG_2975.
  Malonyl-[acyl-carrier protein] + Hexadecanoyl-[acp] <=> 3-Oxostearoyl-[acp]. Hexadecanoyl-[acp] + Malonyl-[acyl-carrier protein] <=> 3-Oxostearoyl-[acp] + Acyl-carrier protein + CO2 (R07762, EC 2.3.1.179). Catalysed by 3-oxoacyl-[acyl-carrier-protein] synthase II: LMLG_0856.
  3-Oxostearoyl-[acp] <=> (3R)-3-Hydroxyoctadecanoyl-[acyl-carrier protein]. 3-Oxostearoyl-[acp] + NADPH + H+ <=> (3R)-3-Hydroxyoctadecanoyl-[acyl-carrier protein] + NADP+ (R07763, EC 1.1.1.100). Catalysed by 3-oxoacyl-[acyl-carrier protein] reductase: LMLG_1731, LMLG_2050, LMLG_3025.
  (3R)-3-Hydroxyoctadecanoyl-[acyl-carrier protein] <=> (2E)-Octadecenoyl-[acp]. (3R)-3-Hydroxyoctadecanoyl-[acyl-carrier protein] <=> (2E)-Octadecenoyl-[acp] + H2O (R07764, EC 2.3.1.-, 4.2.1.-). Catalysed by 3-hydroxyacyl-[acyl-carrier-protein] dehydratase: LMLG_1877.
  (2E)-Octadecenoyl-[acp] <=> Octadecanoyl-[acyl-carrier protein]. (2E)-Octadecenoyl-[acp] + NADH + H+ <=> Octadecanoyl-[acyl-carrier protein] + NAD+ (R07765, EC 1.3.1.9). Catalysed by enoyl-[acyl-carrier protein] reductase I: LMLG_2712; enoyl-[acyl-carrier protein] reductase II: LMLG_1658.
  Octanoic acid <=> [Lipoyl-carrier protein E2]-N6-octanoyl-L-lysine. ATP + Octanoic acid + Lipoyl-carrier protein E2 <=> [Lipoyl-carrier protein E2]-N6-octanoyl-L-lysine + AMP + Diphosphate (R12429, EC 6.3.1.20). Catalysed by lipoate---protein ligase: LMLG_1419, LMLG_1599.
  CoA <=> Acyl-carrier protein. CoA + Apo-[acyl-carrier protein] <=> Adenosine 3',5'-bisphosphate + Acyl-carrier protein (R01625, EC 2.7.8.7). Catalysed by holo-[acyl-carrier protein] synthase: LMLG_1372.
  Propanoyl-CoA <=> Propanoyl phosphate. Propanoyl-CoA + Orthophosphate <=> Propanoyl phosphate + CoA (R00921, EC 2.3.1.222, 2.3.1.8). Catalysed by phosphate acetyltransferase: LMLG_0324; phosphate propanoyltransferase: LMLG_1104.
  Propanoyl-CoA <=> Enzyme N6-(S-propyldihydrolipoyl)lysine. Propanoyl-CoA + Enzyme N6-(dihydrolipoyl)lysine <=> CoA + Enzyme N6-(S-propyldihydrolipoyl)lysine (R10998, EC 2.3.1.168). Catalysed by 2-oxoisovalerate dehydrogenase E2 component (dihydrolipoyl transacylase): LMLG_1961.
  L-Glutamate <=> L-Glutamine. L-Glutamine + H2O <=> L-Glutamate + Ammonia (R00256, EC 3.5.1.2, 6.3.5.5). Catalysed by carbamoyl-phosphate synthase large subunit: LMLG_2078; carbamoyl-phosphate synthase small subunit: LMLG_2079; phosphoribosylformylglycinamidine synthase subunit PurQ / glutaminase: LMLG_1467.
  2-Oxoglutaramate <=> 2-Oxoglutarate. 2-Oxoglutaramate + H2O <=> 2-Oxoglutarate + Ammonia (R00269, EC 3.5.1.3). Catalysed by omega-amidase: LMLG_0768.
  L-Glutamate <=> D-Glutamate (R00260, EC 5.1.1.3). Catalysed by glutamate racemase: LMLG_1020.
  2-Oxoglutarate <=> L-Glutamate. 2 L-Glutamate + NADP+ <=> L-Glutamine + 2-Oxoglutarate + NADPH + H+ (R00114, EC 1.4.1.13). Catalysed by glutamate synthase (NADPH) large chain: LMLG_1504; glutamate synthase (NADPH) small chain: LMLG_1505.
  (4R)-4-Hydroxy-2-oxoglutarate <=> L-erythro-4-Hydroxyglutamate. L-erythro-4-Hydroxyglutamate + 2-Oxoglutarate <=> (4R)-4-Hydroxy-2-oxoglutarate + L-Glutamate (R05052, EC 2.6.1.1). Catalysed by aspartate aminotransferase: LMLG_2995.
  (4R)-4-Hydroxy-2-oxoglutarate <=> L-erythro-4-Hydroxyglutamate. D-Aspartate + (4R)-4-Hydroxy-2-oxoglutarate <=> Oxaloacetate + L-erythro-4-Hydroxyglutamate (R05053, EC 2.6.1.21). Catalysed by D-alanine transaminase: LMLG_1140.
  Pyridoxine <=> Pyridoxine phosphate. ATP + Pyridoxine <=> ADP + Pyridoxine phosphate (R01909, EC 2.7.1.35). Catalysed by pyridoxine kinase: LMLG_0632.
  Ammonia <=> Carbamoyl phosphate. ATP + Ammonia + HCO3- <=> ADP + Carbamoyl phosphate + H2O (R00150, EC 2.7.2.2). Catalysed by carbamate kinase: LMLG_0128.
  Acetate <=> Acetyl adenylate. ATP + Acetate <=> Diphosphate + Acetyl adenylate (R00316, EC 6.2.1.1). Catalysed by acetyl-CoA synthetase: LMLG_0305.
  Acetyl adenylate <=> Acetyl-CoA. Acetyl adenylate + CoA <=> AMP + Acetyl-CoA (R00236, EC 6.2.1.1). Catalysed by acetyl-CoA synthetase: LMLG_0305.
  (S)-Lactate <=> Lactoyl-CoA. Lactoyl-CoA + Propanoate <=> (S)-Lactate + Propanoyl-CoA (R01449, EC 2.8.3.1). Catalysed by propionate CoA-transferase: LMLG_2180.
  Pyruvate <=> Acetyl phosphate. Pyruvate + Orthophosphate + Oxygen <=> Acetyl phosphate + Hydrogen peroxide + CO2 (R00207, EC 1.2.3.3). Catalysed by pyruvate oxidase: LMLG_2904.
  Acetyl phosphate <=> Acetate. Acetyl phosphate + H2O <=> Acetate + Orthophosphate (R00317, EC 3.6.1.7). Catalysed by acylphosphatase: LMLG_1969.
  Pyruvate <=> Acetyl-CoA. Acetyl-CoA + Formate <=> CoA + Pyruvate (R00212, EC 2.3.1.54). Catalysed by formate C-acetyltransferase: LMLG_1719, LMLG_2997.
  Pyruvate <=> (S)-Lactate. (S)-Lactate + NAD+ <=> Pyruvate + NADH + H+ (R00703, EC 1.1.1.27). Catalysed by L-lactate dehydrogenase: LMLG_1191, LMLG_1796, LMLG_2374.
  Pyruvate <=> L-Cysteine. L-Cysteine + H2O <=> Hydrogen sulfide + Pyruvate + Ammonia (R00782, EC 4.4.1.13). Catalysed by cysteine-S-conjugate beta-lyase: LMLG_1204; cysteine-S-conjugate beta-lyase: LMLG_2661.
  L-Cystine <=> Thiocysteine. L-Cystine + H2O <=> Pyruvate + Ammonia + Thiocysteine (R02408, EC 4.4.1.13). Catalysed by cysteine-S-conjugate beta-lyase: LMLG_1204; cysteine-S-conjugate beta-lyase: LMLG_2661.
  L-Cysteate <=> 3-Sulfopyruvate. L-Cysteate + 2-Oxoglutarate <=> 3-Sulfopyruvate + L-Glutamate (R02433, EC 2.6.1.1). Catalysed by aspartate aminotransferase: LMLG_2995.
  Pyruvate <=> D-Alanine. D-Alanine + 2-Oxoglutarate <=> Pyruvate + D-Glutamate (R01148, EC 2.6.1.21). Catalysed by D-alanine transaminase: LMLG_1140.
  D-Alanine <=> D-Alanyl-D-alanine. ATP + 2 D-Alanine <=> ADP + Orthophosphate + D-Alanyl-D-alanine (R01150, EC 6.3.2.4). Catalysed by D-alanine-D-alanine ligase: LMLG_2462.
  D-Alanine <=> O-D-Alanyl-poly(ribitol phosphate). ATP + D-Alanine + Poly(ribitol phosphate) <=> AMP + Diphosphate + O-D-Alanyl-poly(ribitol phosphate) (R02718, EC 6.1.1.13). Catalysed by D-alanine--poly(phosphoribitol) ligase subunit 1: LMLG_2708; D-alanine--poly(phosphoribitol) ligase subunit 2: LMLG_2710.
  Pyruvate <=> D-Alanine. D-Amino acid + Pyruvate <=> 2-Oxo acid + D-Alanine (R01344, EC 2.6.1.21). Catalysed by D-alanine transaminase: LMLG_1140.
  3-Sulfinylpyruvate <=> 3-Sulfino-L-alanine. 3-Sulfino-L-alanine + 2-Oxoglutarate <=> 3-Sulfinylpyruvate + L-Glutamate (R02619, EC 2.6.1.1). Catalysed by aspartate aminotransferase: LMLG_2995.
  L-Cysteine + [Enzyme]-cysteine <=> [Enzyme]-S-sulfanylcysteine. [Enzyme]-cysteine + L-Cysteine <=> [Enzyme]-S-sulfanylcysteine + L-Alanine (R07460, EC 2.8.1.7). Catalysed by cysteine desulfurase: LMLG_0409, LMLG_1113, LMLG_2734.
  3-Sulfino-L-alanine <=> Hypotaurine. 3-Sulfino-L-alanine <=> Hypotaurine + CO2 (R02466, EC 4.1.1.15). Catalysed by glutamate decarboxylase: LMLG_0963, LMLG_1978, LMLG_2138.
  Taurine <=> L-Cysteate. L-Cysteate <=> Taurine + CO2 (R01682, EC 4.1.1.15). Catalysed by glutamate decarboxylase: LMLG_0963, LMLG_1978, LMLG_2138.
  Mercaptopyruvate <=> L-Cysteine. L-Cysteine + 2-Oxoglutarate <=> Mercaptopyruvate + Glutamate (R00896, EC 2.6.1.1). Catalysed by aspartate aminotransferase: LMLG_2995.
  Methylglyoxal <=> Hydroxyacetone. Methylglyoxal + NADPH + H+ <=> Hydroxyacetone + NADP+ (R02528, EC 1.1.1.-). Catalysed by NADP-dependent alcohol dehydrogenase: LMLG_0518.
  Phosphoenolpyruvate <=> Pyruvate. Nucleoside triphosphate + Pyruvate <=> NDP + Phosphoenolpyruvate (R02320, EC 2.7.1.40). Catalysed by pyruvate kinase: LMLG_1759.
  Oxaloacetate <=> L-Aspartate. L-Aspartate + H2O + Oxygen <=> Oxaloacetate + Ammonia + Hydrogen peroxide (R00357, EC 1.4.3.16). Catalysed by L-aspartate oxidase: LMLG_0408.
  L-Threonine <=> L-Threonine O-3-phosphate. L-Threonine + ATP <=> L-Threonine O-3-phosphate + ADP (R06531, EC 2.7.1.177). Catalysed by L-threonine kinase: LMLG_1094.
  L-Threonine O-3-phosphate <=> D-1-Aminopropan-2-ol O-phosphate. L-Threonine O-3-phosphate <=> D-1-Aminopropan-2-ol O-phosphate + CO2 (R06530, EC 4.1.1.81). Catalysed by threonine-phosphate decarboxylase: LMLG_1095.
  2-Oxoglutarate <=> Succinyl-CoA. 2-Oxoglutarate + CoA + NAD+ <=> Succinyl-CoA + CO2 + NADH + H+ (R08549, EC 1.2.1.105). Catalysed by dihydrolipoyl dehydrogenase: LMLG_2332, LMLG_2975.
  D-Glutamate <=> D-Glutamine. D-Glutamine + H2O <=> D-Glutamate + Ammonia (R01579, EC 3.5.1.2). Catalysed by phosphoribosylformylglycinamidine synthase subunit PurQ / glutaminase: LMLG_1467.
  (S)-Malate <=> (S)-Lactate. (S)-Malate <=> (S)-Lactate + CO2 (R11074, EC 4.1.1.101). Catalysed by malolactic enzyme: LMLG_2289.
  2-Hydroxy-6-oxoocta-2,4,7-trienoate <=> 3-Vinylcatechol. 3-Vinylcatechol + Oxygen <=> 2-Hydroxy-6-oxoocta-2,4,7-trienoate (R05404, EC 1.13.11.2). Catalysed by catechol 2,3-dioxygenase: LMLG_0615.
  (S)-3-Hydroxyisobutyrate <=> (S)-Methylmalonate semialdehyde. (S)-3-Hydroxyisobutyrate + NAD+ <=> (S)-Methylmalonate semialdehyde + NADH + H+ (R05066, EC 1.1.1.31). Catalysed by 3-hydroxyisobutyrate dehydrogenase: LMLG_2805.
  (S)-Methylmalonate semialdehyde <=> Propanoyl-CoA. (S)-Methylmalonate semialdehyde + CoA + NAD+ <=> Propanoyl-CoA + CO2 + NADH + H+ (R00935, EC 1.2.1.27). Catalysed by malonate-semialdehyde dehydrogenase (acetylating) / methylmalonate-semialdehyde dehydrogenase: LMLG_2606.
  2-Methylpropanoyl-CoA <=> [Dihydrolipoyllysine-residue (2-methylpropanoyl)transferase] S-(2-methylpropanoyl)dihydrolipoyllysine. 2-Methylpropanoyl-CoA + Enzyme N6-(dihydrolipoyl)lysine <=> CoA + [Dihydrolipoyllysine-residue (2-methylpropanoyl)transferase] S-(2-methylpropanoyl)dihydrolipoyllysine (R02662, EC 2.3.1.168). Catalysed by 2-oxoisovalerate dehydrogenase E2 component (dihydrolipoyl transacylase): LMLG_1961.
  D-Phenylalanine <=> Phenylpyruvate. D-Phenylalanine + 2-Oxoglutarate <=> Phenylpyruvate + D-Glutamate (R01582, EC 2.6.1.21). Catalysed by D-alanine transaminase: LMLG_1140.
  2-Phenylacetamide <=> Phenylacetic acid. 2-Phenylacetamide + H2O <=> Phenylacetic acid + Ammonia (R02540, EC 3.5.1.4). Catalysed by amidase: LMLG_1221, LMLG_2468.
  Mandelonitrile <=> Prunasin. Prunasin + H2O <=> Mandelonitrile + D-Glucose (R02558, EC 3.2.1.21). Catalysed by beta-glucosidase: LMLG_0244, LMLG_1511; beta-glucosidase: LMLG_2617.
  Prunasin <=> Amygdalin. Prunasin + D-Glucose <=> Amygdalin + H2O (R02985, EC 3.2.1.21). Catalysed by beta-glucosidase: LMLG_0244, LMLG_1511; beta-glucosidase: LMLG_2617.
  Quercetin <=> Isoquercitrin. Isoquercitrin + H2O <=> Quercetin + beta-D-Glucose (R13065, EC 3.2.1.21). Catalysed by beta-glucosidase: LMLG_0244, LMLG_1511; beta-glucosidase: LMLG_2617.
  Glycerone phosphate <=> Methylglyoxal. Glycerone phosphate <=> Methylglyoxal + Orthophosphate (R01016, EC 4.2.3.3). Catalysed by methylglyoxal synthase: LMLG_2280.
  Glycerone phosphate <=> 2-Deoxy-5-keto-D-gluconic acid 6-phosphate. 2-Deoxy-5-keto-D-gluconic acid 6-phosphate <=> 3-Oxopropanoate + Glycerone phosphate (R05378, EC 4.1.2.29). Catalysed by 6-phospho-5-dehydro-2-deoxy-D-gluconate aldolase: LMLG_2757.
  2-Deoxy-5-keto-D-gluconic acid 6-phosphate <=> 2-Deoxy-5-keto-D-gluconic acid. 2-Deoxy-5-keto-D-gluconic acid + ATP <=> 2-Deoxy-5-keto-D-gluconic acid 6-phosphate + ADP (R05661, EC 2.7.1.92). Catalysed by 5-dehydro-2-deoxygluconokinase: LMLG_2604.
  D-Ribulose 5-phosphate <=> D-Ribitol 5-phosphate. D-Ribitol 5-phosphate + NADP+ <=> D-Ribulose 5-phosphate + NADPH + H+ (R01525, EC 1.1.1.405). Catalysed by ribitol-5-phosphate 2-dehydrogenase (NADP+): LMLG_2570.
  GTP <=> Guanosine 3'-diphosphate 5'-triphosphate. ATP + GTP <=> AMP + Guanosine 3'-diphosphate 5'-triphosphate (R00429, EC 2.7.6.5). Catalysed by GTP diphosphokinase / guanosine-3',5'-bis(diphosphate) 3'-diphosphatase: LMLG_1807; GTP pyrophosphokinase: LMLG_1458, LMLG_1640.
  Guanosine 3',5'-bis(diphosphate) <=> GDP. Guanosine 3',5'-bis(diphosphate) + H2O <=> GDP + Diphosphate (R00336, EC 3.1.7.2). Catalysed by GTP diphosphokinase / guanosine-3',5'-bis(diphosphate) 3'-diphosphatase: LMLG_1807.
  GDP <=> GTP. GTP + Pyruvate <=> GDP + Phosphoenolpyruvate (R00430, EC 2.7.1.40). Catalysed by pyruvate kinase: LMLG_1759.
  Guanine <=> GMP. GMP + Diphosphate <=> Guanine + 5-Phospho-alpha-D-ribose 1-diphosphate (R01229, EC 2.4.2.22, 2.4.2.8). Catalysed by xanthine phosphoribosyltransferase: LMLG_2256; bifunctional protein TilS/HprT: LMLG_2365.
  Xanthine <=> Xanthosine 5'-phosphate. Xanthosine 5'-phosphate + Diphosphate <=> Xanthine + 5-Phospho-alpha-D-ribose 1-diphosphate (R02142, EC 2.4.2.22, 2.4.2.8). Catalysed by xanthine phosphoribosyltransferase: LMLG_2256; bifunctional protein TilS/HprT: LMLG_2365.
  Xanthosine 5'-phosphate <=> Xanthosine. Xanthosine 5'-phosphate + H2O <=> Xanthosine + Orthophosphate (R02719, EC 3.1.3.5). Catalysed by 5'-nucleotidase: LMLG_0030.
  Xanthosine <=> Xanthine. Xanthosine + Orthophosphate <=> Xanthine + alpha-D-Ribose 1-phosphate (R02297, EC 2.4.2.1). Catalysed by purine-nucleoside phosphorylase: LMLG_0478; purine-nucleoside phosphorylase: LMLG_2098.
  dGTP <=> dGMP. dGTP + H2O <=> dGMP + Diphosphate (R01855, EC 3.6.1.-). Catalysed by XTP/dITP diphosphohydrolase: LMLG_1018.
  dGTP <=> Deoxyguanosine. dGTP + H2O <=> Deoxyguanosine + Triphosphate (R01856, EC 3.1.5.1). Catalysed by dGTPase: LMLG_1278.
  Deoxyguanosine <=> dGMP. dGMP + H2O <=> Deoxyguanosine + Orthophosphate (R01968, EC 3.1.3.5). Catalysed by 5'-nucleotidase: LMLG_0030.
  Deoxyguanosine <=> Guanine. Deoxyguanosine + Orthophosphate <=> Guanine + 2-Deoxy-D-ribose 1-phosphate (R01969, EC 2.4.2.1). Catalysed by purine-nucleoside phosphorylase: LMLG_0478; purine-nucleoside phosphorylase: LMLG_2098.

Name of this pathway: Metabolic pathways - Listeria monocytogenes Finland 1998
KEGG pathway lms01100
